Published model iAF1260: Lipopolysaccharide Biosynthesis / Recycling
Organism: Escherichia coli str. K-12 substr. MG1655
68 reactions and 47 genes.
The model file names no subsystems; reactions are grouped by the subsystem or pathway that their identifiers have in BiGG, VMH, KEGG or MetaCyc, so a group may be only a fragment of its pathway.

1. enterobacterial common antigen transferase (flippase, cytoplasm to periplasm) (ECAtpp)
   Undecaprenyl-diphospho N-acetylglucosamine-N-acetylmannosaminuronate-N-acetamido-4,6-dideoxy-D-galactose [cytosol] -> Undecaprenyl-diphospho N-acetylglucosamine-N-acetylmannosaminuronate-N-acetamido-4,6-dideoxy-D-galactose [periplasm]
   Genes: wzxE

2. enterobacterial common antigen polymerase (periplasm) (ECAP1pp)
   2 Undecaprenyl-diphospho N-acetylglucosamine-N-acetylmannosaminuronate-N-acetamido-4,6-dideoxy-D-galactose -> (enterobacterial common antigen)x2 undecaprenyl-diphosphate + H+ + Undecaprenyl diphosphate  (periplasm)
   Genes: wzyE and wzzE

3. enterobacterial common antigen polymerase (periplasm) (ECAP2pp)
   (enterobacterial common antigen)x2 undecaprenyl-diphosphate + Undecaprenyl-diphospho N-acetylglucosamine-N-acetylmannosaminuronate-N-acetamido-4,6-dideoxy-D-galactose -> (enterobacterial common antigen)x3 undecaprenyl-diphosphate + H+ + Undecaprenyl diphosphate  (periplasm)
   Genes: wzyE and wzzE

4. enterobacterial common antigen polymerase (periplasm) (ECAP3pp)
   (enterobacterial common antigen)x3 undecaprenyl-diphosphate + Undecaprenyl-diphospho N-acetylglucosamine-N-acetylmannosaminuronate-N-acetamido-4,6-dideoxy-D-galactose -> (enterobacterial common antigen)x4 undecaprenyl-diphosphate + H+ + Undecaprenyl diphosphate  (periplasm)
   Genes: wzyE and wzzE

5. enterobacterial common antigen (x4) O-antigen ligase (periplasm) (ECA4OALpp)
   core oligosaccharide lipid A + (enterobacterial common antigen)x4 undecaprenyl-diphosphate -> (enterobacterial common antigen)x4 core oligosaccharide lipid A + H+ + Undecaprenyl diphosphate  (periplasm)
   Genes: waaL

6. enterobacterial common antigen (x4) core oligosaccharide lipid A transport (periplasm to extracellular) (ECA4COLIPAtex)
   (enterobacterial common antigen)x4 core oligosaccharide lipid A [periplasm] -> (enterobacterial common antigen)x4 core oligosaccharide lipid A [extraorganism]

7. 3-deoxy -D-manno-octulosonic -acid 8-phosphate synthase (KDOPS), EC 2.5.1.55
   D-Arabinose 5-phosphate + H2O + Phosphoenolpyruvate -> 3-Deoxy-D-manno-octulosonate 8-phosphate + Phosphate  (cytosol)
   Genes: kdsA

8. 3-deoxy-manno-octulosonate-8-phosphatase (KDOPP), EC 3.1.3.45
   H2O + 3-Deoxy-D-manno-octulosonate 8-phosphate -> 3-Deoxy-D-manno-2-octulosonate + Phosphate  (cytosol)
   Genes: kdsC

9. 3-deoxy-manno-octulosonate cytidylyltransferase (KDOCT2), EC 2.7.7.38
   CTP + 3-Deoxy-D-manno-2-octulosonate -> CMP-3-deoxy-D-manno-octulosonate + Diphosphate  (cytosol)
   Genes: kdsB

10. 3-deoxy-D-manno-octulosonic acid transferase (MOAT), EC 2.4.99.12
   CMP-3-deoxy-D-manno-octulosonate + 2,3,2'3'-Tetrakis(beta-hydroxymyristoyl)-D-glucosaminyl-1,6-beta-D-glucosamine 1,4'-bisphosphate -> CMP + H+ + KDO-lipid IV(A)  (cytosol)
   Genes: waaA

11. 3-deoxy-D-manno-octulosonic acid transferase (MOAT2), EC 2.4.99.13
   CMP-3-deoxy-D-manno-octulosonate + KDO-lipid IV(A) -> CMP + H+ + KDO(2)-lipid IV(A)  (cytosol)
   Genes: waaA

12. Endotoxin Synthesis (lauroyl transferase) (EDTXS1), EC 2.3.1.241
   Dodecanoyl-ACP (n-C12:0ACP) + KDO(2)-lipid IV(A) -> acyl carrier protein + KDO(2)-lipid IV(A) with laurate  (cytosol)
   Genes: lpxL

13. UDP-N-acetylglucosamine acyltransferase (UAGAAT), EC 2.3.1.129
   (R)-3-Hydroxytetradecanoyl-[acyl-carrier protein] + UDP-N-acetyl-D-glucosamine <-> acyl carrier protein + UDP-3-O-(3-hydroxytetradecanoyl)-N-acetylglucosamine  (cytosol)
   Genes: acpP and lpxA

14. UDP-3-O-acetylglucosamine deacetylase (UHGADA), EC 3.5.1.108
   H2O + UDP-3-O-(3-hydroxytetradecanoyl)-N-acetylglucosamine -> Acetate + UDP-3-O-(3-hydroxytetradecanoyl)-D-glucosamine  (cytosol)
   Genes: lpxC

15. UDP-3-O-(3-hydroxymyristoyl)glucosamine acyltransferase (U23GAAT), EC 2.3.1.191
   (R)-3-Hydroxytetradecanoyl-[acyl-carrier protein] + UDP-3-O-(3-hydroxytetradecanoyl)-D-glucosamine -> acyl carrier protein + H+ + UDP-2,3-bis(3-hydroxytetradecanoyl)glucosamine  (cytosol)
   Genes: lpxD

16. Lipid A disaccaride synthase (LPADSS), EC 2.4.1.182
   2,3-Bis(3-hydroxytetradecanoyl)-beta-D-glucosaminyl 1-phosphate + UDP-2,3-bis(3-hydroxytetradecanoyl)glucosamine -> H+ + Lipid A Disaccharide + UDP  (cytosol)
   Genes: lpxB

17. Tetraacyldisaccharide 4'kinase (TDSK), EC 2.7.1.130
   ATP + Lipid A Disaccharide -> ADP + H+ + 2,3,2'3'-Tetrakis(beta-hydroxymyristoyl)-D-glucosaminyl-1,6-beta-D-glucosamine 1,4'-bisphosphate  (cytosol)
   Genes: lpxK

18. UDP-sugar hydrolase (USHD), EC 3.6.1.54
   H2O + UDP-2,3-bis(3-hydroxytetradecanoyl)glucosamine -> 2 H+ + 2,3-Bis(3-hydroxytetradecanoyl)-beta-D-glucosaminyl 1-phosphate + UMP  (cytosol)
   Genes: lpxH

19. Endotoxin Synthesis (myristoyl transferase) (EDTXS2), EC 2.3.1.243
   KDO(2)-lipid IV(A) with laurate + Myristoyl-ACP (n-C14:0ACP) -> acyl carrier protein + KDO(2)-lipid (A)  (cytosol)
   Genes: lpxM

20. heptosyltransferase I (LPS core synthesis) (HEPT1), EC 2.4
   ADP-L-glycero-D-manno-heptose + KDO(2)-lipid (A) -> ADP + H+ + heptosyl-kdo2-lipidA  (cytosol)
   Genes: waaC

21. heptosyltransferase II (LPS core synthesis) (HEPT2), EC 2
   ADP-L-glycero-D-manno-heptose + heptosyl-kdo2-lipidA -> ADP + H+ + heptosyl-heptosyl-kdo2-lipidA  (cytosol)
   Genes: waaF

22. LPS heptose kinase I (LPS core synthesis) (HEPK1)
   ATP + heptosyl-heptosyl-kdo2-lipidA -> ADP + H+ + phospho-heptosyl-heptosyl-kdo2-lipidA  (cytosol)
   Genes: waaP

23. heptosyltransferase III (LPS core synthesis) (HEPT3)
   ADP-L-glycero-D-manno-heptose + phospho-heptosyl-heptosyl-kdo2-lipidA -> ADP + H+ + heptosyl-phospho-heptosyl-heptosyl-kdo2-lipidA  (cytosol)
   Genes: waaQ

24. LPS heptose kinase II (LPS core synthesis) (HEPK2)
   ATP + heptosyl-phospho-heptosyl-heptosyl-kdo2-lipidA -> ADP + H+ + phospho-heptosyl-phospho-heptosyl-heptosyl-kdo2-lipidA  (cytosol)
   Genes: waaY

25. 3-deoxy-D-manno-octulosonic acid transferase III (LPS core biosynthesis) (MOAT3C)
   CMP-3-deoxy-D-manno-octulosonate + phospho-heptosyl-phospho-heptosyl-heptosyl-kdo2-lipidA -> CMP + H+ + kdo-phospho-heptosyl-phospho-heptosyl-heptosyl-kdo2-lipidA  (cytosol)
   Genes: waaZ

26. rhamnosyltransferase I (LPS core biosynthesis) (RHAT1)
   dTDP-L-rhamnose + kdo-phospho-heptosyl-phospho-heptosyl-heptosyl-kdo2-lipidA -> dTDP + H+ + inner core oligosaccharide lipid A (E coli)  (cytosol)
   Genes: waaS

27. glucosyltransferase I (LPS core synthesis) (GLCTR1)
   inner core oligosaccharide lipid A (E coli) + UDPglucose -> glucosyl-inner core oligosaccharide lipid A + H+ + UDP  (cytosol)
   Genes: waaG

28. galactosyltransferase I (LPS core synthesis) (GALT1)
   glucosyl-inner core oligosaccharide lipid A + UDPglucose -> galactosyl-glucosyl-inner core oligosaccharide lipid A + H+ + UDP  (cytosol)
   Genes: waaB

29. glucosyltransferase II (LPS core synthesis) (GLCTR2)
   galactosyl-glucosyl-inner core oligosaccharide lipid A + UDPglucose -> glucosyl-galactosyl-glucosyl-inner core oligosaccharide lipid A + H+ + UDP  (cytosol)
   Genes: waaO

30. glucosyltransferase III (LPS core synthesis) (GLCTR3)
   glucosyl-galactosyl-glucosyl-inner core oligosaccharide lipid A + UDPglucose -> glucosyl-glucosyl-galactosyl-glucosyl-inner core oligosaccharide lipid A + H+ + UDP  (cytosol)
   Genes: waaJ

31. heptosyltransferase IV (LPS core synthesis) (HEPT4), EC 2.4.1.56
   ADP-L-glycero-D-manno-heptose + glucosyl-glucosyl-galactosyl-glucosyl-inner core oligosaccharide lipid A -> ADP + core oligosaccharide lipid A + H+  (cytosol)
   Genes: waaU

32. core oligosaccharide lipid A transport via ABC system (periplasm) (COLIPAabcpp)
   ATP [cytosol] + core oligosaccharide lipid A [cytosol] + H2O [cytosol] -> ADP [cytosol] + core oligosaccharide lipid A [periplasm] + H+ [cytosol] + Phosphate [cytosol]
   Genes: msbA

33. core oligosaccharide lipid A transport via vector (periplasm to extracellular) (COLIPAtex)
   core oligosaccharide lipid A [periplasm] -> core oligosaccharide lipid A [extraorganism]

34. core oligosaccharide lipid A:hexadecanoate transferase (n-C16:0) (extracellular membrane) (LIPAHT2ex)
   core oligosaccharide lipid A + H+ + Hexadecanoate (n-C16:0) -> H2O + hepta-acylated core oligosaccharide lipid A (E. coli)  (extraorganism)
   Genes: pagP

35. 4-amino-4-deoxy-L-arabinotransferase (LPS lipid A modification, periplasmic face of membrane)) (LA4NTpp)
   core oligosaccharide lipid A + undecaprenyl phosphate-4-amino-4-deoxy-L-arabinose -> 4-Amino-4-deoxy-L-arabinose modified core oligosaccharide lipid A + Undecaprenyl phosphate  (periplasm)
   Genes: arnT

36. arabinose modified core oligosaccharide lipid A transport via vector (periplasm to extracellular) (ACOLIPAtex)
   4-Amino-4-deoxy-L-arabinose modified core oligosaccharide lipid A [periplasm] -> 4-Amino-4-deoxy-L-arabinose modified core oligosaccharide lipid A [extraorganism]

37. undecaprenyl phosphate transport (cytoplasm to periplasm) (UDCPPtppi)
   Undecaprenyl phosphate [periplasm] -> Undecaprenyl phosphate [cytosol]

38. undecaprenyl phosphate-L-Ara4FN transferase (UPLA4FNT)
   Undecaprenyl phosphate + uridine 5''-diphospho-{beta}-4-deoxy-4-formamido-L-arabinose -> undecaprenyl phosphate-4-amino-4-formyl-L-arabinose + UDP  (cytosol)
   Genes: arnC

39. undecaprenyl phosphate-L-Ara4FN formylase (UPLA4FNF)
   H2O + undecaprenyl phosphate-4-amino-4-formyl-L-arabinose -> Formate + undecaprenyl phosphate-4-amino-4-deoxy-L-arabinose  (cytosol)

40. transport (cytoplasm to periplasm) (ULA4Ntppi)
   undecaprenyl phosphate-4-amino-4-deoxy-L-arabinose [cytosol] -> undecaprenyl phosphate-4-amino-4-deoxy-L-arabinose [periplasm]

41. O16 anitgen (x4) ligase (periplasm) (O16A4Lpp)
   core oligosaccharide lipid A + (O16 antigen)x4 undecaprenyl diphosphate -> H+ + (O16 antigen)x4 core oligosaccharide lipid A + Undecaprenyl diphosphate  (periplasm)
   Genes: waaL

42. O16 antigen (x4) core oligosaccharide lipid A transport (periplasm to extracellular) (O16A4COLIPAtex)
   (O16 antigen)x4 core oligosaccharide lipid A [periplasm] -> (O16 antigen)x4 core oligosaccharide lipid A [extraorganism]

43. lipid A transport via ABC system (periplasm) (LIPAabcpp)
   ATP [cytosol] + H2O [cytosol] + KDO(2)-lipid (A) [cytosol] -> ADP [cytosol] + H+ [cytosol] + KDO(2)-lipid (A) [periplasm] + Phosphate [cytosol]
   Genes: msbA

44. lipid A transport via vector (periplasm to extracellular) (LIPAtex)
   KDO(2)-lipid (A) [periplasm] -> KDO(2)-lipid (A) [extraorganism]

45. Lipid A:hexadecanoate transferase (n-C16:0) (extracellular membrane) (LIPAHTex)
   H+ + Hexadecanoate (n-C16:0) + KDO(2)-lipid (A) -> H2O + hepta-acylated KDO(2)-lipid (A)  (extraorganism)
   Genes: pagP

46. phosphoethanolamine transferase (c-C16:1) (PETNT161pp)
   KDO(2)-lipid (A) + phosphatidylethanolamine (dihexadec-9enoyl, n-C16:1) -> 1,2-Diacyl-sn-glycerol (dihexadec-9-enoyl, n-C16:1) + phosphoethanolamine KDO(2)-lipid (A)  (periplasm)
   Genes: eptB

47. phosphoethanolamine lipid A transport via vector (periplasm to extracellular) (ENLIPAtex)
   phosphoethanolamine KDO(2)-lipid (A) [periplasm] -> phosphoethanolamine KDO(2)-lipid (A) [extraorganism]

48. phosphoethanolamine transferase (c-C16:1) (PETNT181pp)
   KDO(2)-lipid (A) + phosphatidylethanolamine (dioctadec-11-enoyl, n-C18:1) -> 1,2-Diacyl-sn-glycerol (dioctadec-11-enoyl, n-C18:1) + phosphoethanolamine KDO(2)-lipid (A)  (periplasm)
   Genes: eptB

49. Endotoxin Synthesis (palmitoleoyl ACP) (EDTXS3)
   cis-hexadec-9-enoyl-[acyl-carrier protein] (n-C16:1) + KDO(2)-lipid IV(A) -> acyl carrier protein + KDO(2)-lipid IV(A) with palmitoleoyl  (cytosol)
   Genes: lpxP

50. Endotoxin Synthesis (myristoyl transferase) (EDTXS4)
   KDO(2)-lipid IV(A) with palmitoleoyl + Myristoyl-ACP (n-C14:0ACP) -> acyl carrier protein + cold adapted KDO(2)-lipid (A)  (cytosol)
   Genes: lpxM

51. lipid (cold) A transport via ABC system (periplasm) (LIPACabcpp)
   ATP [cytosol] + H2O [cytosol] + cold adapted KDO(2)-lipid (A) [cytosol] -> ADP [cytosol] + H+ [cytosol] + cold adapted KDO(2)-lipid (A) [periplasm] + Phosphate [cytosol]
   Genes: msbA

52. cold lipid A transport via vector (periplasm to extracellular) (CLIPAtex)
   cold adapted KDO(2)-lipid (A) [periplasm] -> cold adapted KDO(2)-lipid (A) [extraorganism]

53. rhamanosyl-N-acetylglucosamyl-undecaprenyl diphosphate O-acetyltransferase (LPS O16 antigen biosynthesis) (O16AT)
   Acetyl-CoA + rhamanosyl-N-acetylglucosamyl-undecaprenyl diphosphate -> O-acetyl-rhamanosyl-N-acetylglucosamyl-undecaprenyl diphosphate + CoA  (cytosol)
   Genes: wbbJ

54. glucosyltransferase I (LPS O16 antigen biosynthesis) (O16GLCT1)
   O-acetyl-rhamanosyl-N-acetylglucosamyl-undecaprenyl diphosphate + UDPglucose -> glucosyl-O-acetyl-rhamanosyl-N-acetylglucosamyl-undecaprenyl diphosphate + H+ + UDP  (cytosol)
   Genes: wbbK

55. galactofuranosyltransferase (LPS O16 antigen biosynthesis) (O16GALFT)
   glucosyl-O-acetyl-rhamanosyl-N-acetylglucosamyl-undecaprenyl diphosphate + UDP-D-galacto-1,4-furanose -> galactofuranosyl-glucosyl-O-acetyl-rhamanosyl-N-acetylglucosamyl-undecaprenyl diphosphate + H+ + UDP  (cytosol)
   Genes: wbbI

56. glucosyltransferase II (LPS O16 antigen biosynthesis) (O16GLCT2)
   galactofuranosyl-glucosyl-O-acetyl-rhamanosyl-N-acetylglucosamyl-undecaprenyl diphosphate + UDPglucose -> H+ + O16 antigen undecaprenyl diphosphate + UDP  (cytosol)

57. O16 antigen (flippase, cytoplasm to periplasm) (O16AUNDtpp)
   O16 antigen undecaprenyl diphosphate [cytosol] -> O16 antigen undecaprenyl diphosphate [periplasm]
   Genes: rfbX

58. O16 antigen polymerase (periplasm) (O16AP1pp)
   2 O16 antigen undecaprenyl diphosphate -> H+ + (O16 antigen)x2 undecaprenyl diphosphate + Undecaprenyl diphosphate  (periplasm)
   Genes: wzzB and wbbH

59. O16 antigen polymerase (periplasm) (O16AP2pp)
   (O16 antigen)x2 undecaprenyl diphosphate + O16 antigen undecaprenyl diphosphate -> H+ + (O16 antigen)x3 undecaprenyl diphosphate + Undecaprenyl diphosphate  (periplasm)
   Genes: wzzB and wbbH

60. O16 antigen polymerase (periplasm) (O16AP3pp)
   (O16 antigen)x3 undecaprenyl diphosphate + O16 antigen undecaprenyl diphosphate -> H+ + (O16 antigen)x4 undecaprenyl diphosphate + Undecaprenyl diphosphate  (periplasm)
   Genes: wzzB and wbbH

61. sedoheptulose 7-phosphate isomerase (S7PI), EC 5.3.1.28
   Sedoheptulose 7-phosphate -> D-Glycero-D-manno-heptose 7-phosphate  (cytosol)
   Genes: gmhA

62. D-glycero-D-manno-heptose 7-phosphate kinase (GMHEPK)
   ATP + D-Glycero-D-manno-heptose 7-phosphate -> ADP + D-Glycero-D-manno-heptose 1,7-bisphosphate + H+  (cytosol)
   Genes: hldE

63. D-glycero-D-manno-heptose 1,7-bisphosphate phosphatase (GMHEPPA)
   D-Glycero-D-manno-heptose 1,7-bisphosphate + H2O -> D-Glycero-D-manno-heptose 1-phosphate + Phosphate  (cytosol)
   Genes: gmhB

64. D-glycero-D-manno-hepose 1-phosphate adenyltransferase (GMHEPAT), EC 2.7.7.70
   ATP + D-Glycero-D-manno-heptose 1-phosphate + H+ -> ADP-D-glycero-D-manno-heptose + Diphosphate  (cytosol)
   Genes: hldE

65. ADP-D-glycero-D-manno-heptose epimerase (AGMHE), EC 5.1.3.20
   ADP-D-glycero-D-manno-heptose -> ADP-L-glycero-D-manno-heptose  (cytosol)
   Genes: rfaD

66. UDP-glucuronate C-4'' decarboxylase (UDPGDC), EC 1.1.1.305
   NAD+ + UDP-D-glucuronate -> CO2 + NADH + UDP-4-keto-pyranose  (cytosol)
   Genes: arnA

67. UDP-4''-ketopentose:UDP-4-amino-4-deoxy-L-arabinose aminotransferase (UDPKAAT), EC 2.6.1.87
   L-Glutamate + UDP-4-keto-pyranose <-> 2-Oxoglutarate + uridine 5''-diphospho-{beta}-4-deoxy-4-amino-L-arabinose  (cytosol)
   Genes: arnB

68. UDP-L-Ara4N formyltransferase (ULA4NFT), EC 2.1.2.13
   10-Formyltetrahydrofolate + uridine 5''-diphospho-{beta}-4-deoxy-4-amino-L-arabinose -> H+ + 5,6,7,8-Tetrahydrofolate + uridine 5''-diphospho-{beta}-4-deoxy-4-formamido-L-arabinose  (cytosol)
   Genes: arnA